AGORA2 Enterococcus faecium 1230933, a genome-scale metabolic model of Enterococcus faecium 1230933: subsystems with one or two reactions

Chlorocyclohexane and chlorobenzene degradation
1. 2-chloro-2,5-dihydro-5-oxofuran-2-acetate lyase (decyclizing)
   2-Chloro-cis,cis-muconate + H+ <=> Hydrochloric Acid + trans-4-Carboxymethylenebut-2-en-4-olide  (cytosol)
   Genes: E6A31_RS06445 [WP_002322737.1]
2. (2R)-2-chloro-2,5-dihydro-5-oxofuran-2-acetate lyase (ring-opening)
   2-Chloro-2,5-dihydro-5-oxofuran-2-acetate <=> 3-Chloro-cis,cis-muconate + H+  (cytosol)
   Genes: E6A31_RS06445 [WP_002322737.1]

Benzoate degradation
1. 4-oxalocrotonate tautomerase, EC 5.3.2.6
   2-Hydroxymuconate <=> 4-Oxalocrotonate  (cytosol)
   Genes: E6A31_RS04380 [WP_002287649.1] or EFPG_RS11635
2. 4-carboxymuconolactone decarboxylase, EC 4.1.1.44
   2-Carboxy-2,5-dihydro-5-oxofuran-2-acetate + H+ => 5-Oxo-4,5-dihydrofuran-2-acetate + CO2  (cytosol)
   Genes: EFPG_RS03330 or WP_002296337.1

Aminobenzoate degradation
1. 4-Nitrophenyl phosphate phosphohydrolase, EC 3.1.3.1, 3.1.3.2, 3.1.3.41
   4-nitrophenyl phosphate(2-) + H2O => H+ + phosphate + 4-Hydroxynitrobenzene, p-Nitrophenol  (cytosol)
   Genes: E6A31_RS02715 [WP_002293776.1] or WP_002303943.1
2. Aryl dialkyl phosphate hydrolase
   Aryl dialkyl phosphate + H2O <=> Dialkyl phosphate + H+ + Phenol  (cytosol)
   Genes: WP_002288430.1 or EFPG_RS03155 or EFPG_RS03150

Butanoate metabolism
1. acetolactate decarboxylase, EC 4.1.1.5
   (S)-2-Acetolactate + H+ => (R)-Acetoin + CO2  (cytosol)
   Genes: EFPG_RS03445
2. acetoin dehydrogenase complex, EC 2.3.1.190
   (R)-Acetoin + CoA + NAD+ <=> Acetaldehyde + Acetyl-CoA + H+ + NADH  (cytosol)

Phosphonate and phosphinate metabolism
1. 2 aminoethylphosphonate pyruvate transaminase, EC 2.6.1.37
   (2-Aminoethyl)phosphonate + Pyruvate => L-alanine + Phosphonoacetaldehyde  (cytosol)
   Genes: EFPG_RS03145

Ether lipid metabolism
1. Acyl-CoA:1-O-alk-1-enyl-glycero-3-phosphocholine 2-O-acyltransferase
   Acyl coenzyme A + 1-Alkenylglycerophosphocholine <=> Choline plasmalogen + CoA + H+  (cytosol)
   Genes: E6A31_RS06245 [WP_002289186.1]

Zeatin biosynthesis
1. O-Acetyl-L-serine acetate-lyase (adding N6-substituted adenine)
   O-Acetyl-L-serine + trans-Zeatin <=> Acetate + H+ + Lupinate  (cytosol)
   Genes: aroF [WP_002289144.1]

Atrazine degradation
1. biuret amidohydrolase
   Biuret + H2O <=> Allophanate + Ammonium  (cytosol)
   Genes: EFPG_RS04575 or EFPG_RS09530 or def [WP_002289284.1] or def [WP_002287369.1]
2. Biuret amidohydrolase
   Biuret + H2O + H+ <=> CO2 + Ammonium + Urea  (cytosol)
   Genes: EFPG_RS04575 or def [WP_002287369.1] or def [WP_002289284.1] or EFPG_RS09530

C5-branched dibasic acid metabolism
1. (3S)-citryl-CoA oxaloacetate-lyase (acetyl-CoA-forming)
   (3S)-Citryl-CoA <=> Acetyl-CoA + H+ + Oxaloacetate  (cytosol)
   Genes: WP_002289159.1
2. methyloxaloacetate carboxy-lyase (2-oxobutanoate-forming)
   2-Oxobutanoate + CO2 <=> H+ + Methyloxaloacetate  (cytosol)
   Genes: WP_002288232.1 or EFPG_RS04885

Toluene degradation
1. 4-Carboxymethyl-4-methylbut-2-en-1,4-olide methylmutase
   4-Methylmuconolactone <=> 3-Methylmuconolactone  (cytosol)
   Genes: purE [WP_002303771.1]

Methane metabolism
1. alpha,beta-Dihydroxyethyl-TPP:formaldehyde glycolaldehydetransferase
   alpha,beta-Dihydroxyethyl-ThDP + formaldehyde <=> glycerone + H+ + Thiamine diphosphate  (cytosol)
   Genes: E6A31_RS06855 [WP_002287770.1]
2. D-Xylulose-5-phosphate:formaldehyde glycolaldehydetransferase
   formaldehyde + D-xylulose 5-phosphate(2-) <=> glycerone + Glyceraldehyde 3-phosphate  (cytosol)
   Genes: E6A31_RS06855 [WP_002287770.1]

Heparan sulfate degradation
1. B-galactosidase (Lactulose)
   H2O + Lactulose => D-Fructose + D-Galactose  (cytosol)
   Genes: 565656.3.420_14.peg or 565656.3.421_13.peg

Geraniol degradation
1. geranyl-diphosphate diphosphate-lyase [(3R)-linalool-forming]
   Geranyl diphosphate + H2O <=> (3R)-Linalool + Diphosphate  (cytosol)
   Genes: mgsA [WP_002289508.1] or EFPG_RS10835
2. geranial:NAD+ oxidoreductase
   H2O + NAD+ + trans-Citral <=> Geranic acid + 2 H+ + NADH  (cytosol)
   Genes: WP_002304191.1 or EFPG_RS05850

tRNA Charging
1. Glutamyl-tRNA synthetase, EC 6.1.1.17
   ATP + L-glutamate + tRNA (Glu) => AMP + L-Glutamyl-tRNA(Glu) + Diphosphate  (cytosol)
   Genes: EFPG_RS09355

Glycosphingolipid metabolism
1. Beta-Galactosidase, EC 3.2.1.23
   gibberellin A1(1-) + H2O => GA2 + D-Galactose  (cytosol)
   Genes: E6A31_RS07475 [WP_002289516.1]

Arachidonic acid metabolism
1. Glutathione Peroxidase, EC 1.11.1.9
   5(S)-HPETE(1-) + 2 Reduced glutathione => 5(S)-HETE + Oxidized glutathione + H2O  (cytosol)
   Genes: E6A31_RS02015 [WP_002289440.1]

Biosynthesis of siderophore group nonribosomal peptides
1. isochorismatase, EC 3.3.2.1
   H2O + Isochorismate => 2,3-Dihydro-2,3-dihydroxybenzoate + Pyruvate  (cytosol)
   Genes: EFPG_RS02365 or WP_002291217.1 or EFPG_RS06010 or WP_002286292.1 or E6A31_RS02235 [WP_002286816.1] or E6A31_RS06975 [WP_002296667.1]

Histone phosphorylation
1. [Protein]-L-serine epimerase
   Protein serine <=> [Protein]-D-serine  (cytosol)
   Genes: EFPG_RS01305 or racE [WP_002317207.1]
2. ATP:protein-L-histidine N(pi)-phosphotransferase
   ATP + Protein histidine => ADP + H+ + Protein N-pros-phosphohistidine  (cytosol)
   Genes: E6A31_RS11830 [WP_002286171.1] or EFPG_RS11825

Limonene and pinene degradation
1. cis-2-Methyl-5-isopropylhexa-2,5-dienal dehydrogenase
   cis-2-Methyl-5-isopropylhexa-2,5-dienal + H2O + NAD+ <=> cis-2-Methyl-5-isopropylhexa-2,5-dienoic acid + 2 H+ + NADH  (cytosol)
   Genes: EFPG_RS05850 or WP_002304191.1
2. trans-2-Methyl-5-isopropylhexa-2,5-dienal dehydrogenase
   H2O + NAD+ + trans-2-Methyl-5-isopropylhexa-2,5-dienal <=> 2 H+ + NADH + trans-2-Methyl-5-isopropylhexa-2,5-dienoic acid  (cytosol)
   Genes: WP_002304191.1 or EFPG_RS05850

Primary amine metabolism
1. N-Methyl-2-oxoglutaramate methylamidohydrolase
   H2O + N-Methyl-2-oxoglutaramate <=> 2-Oxoglutarate + methylammonium  (cytosol)
   Genes: E6A31_RS07100 [WP_002296634.1]

Unassigned
1. Oxaloacetate Decarboxylase, EC 1.1.1.38, 1.1.1.40, 4.1.1.-, 4.1.1.3
   H+ + Oxaloacetate => CO2 + Pyruvate  (cytosol)
   Genes: EFPG_RS04885 or WP_002288232.1
2. ATP:(R)-Glycerate 3-Phosphotransferase Ec:2.7.1.31
   ATP + D-glycerate => 3-Phospho-D-glycerate + ADP + H+  (cytosol)
   Genes: E6A31_RS13310 [WP_002288122.1] or EFPG_RS12435 or EFPG_RS02620 or E6A31_RS02790 [WP_002289891.1] or EFPG_RS06605

Cyanoamino acid metabolism
1. (Z)-phenylacetaldehyde-oxime hydro-lyase
   (Z)-Phenylacetaldehyde oxime <=> Benzyl cyanide + H2O  (cytosol)
   Genes: EFPG_RS04685 or alr [WP_002296555.1]

Aminophosphonate metabolism
1. phosphonoacetaldehyde hydrolase, EC 3.11.1.1
   H2O + Phosphonoacetaldehyde => Acetaldehyde + phosphate  (cytosol)
   Genes: EFPG_RS03150 or EFPG_RS03155 or WP_002288430.1

Oxidative phosphorylation
1. Inorganic Diphosphatase, EC 3.6.1.1
   H2O + Diphosphate => H+ + 2 phosphate  (cytosol)
   Genes: E6A31_RS05330 [WP_002289263.1] or EFPG_RS00645

Porphyrin and chlorophyll metabolism
1. pheophorbide-a hydrolase (decarboxylating)
   H2O + Pheophorbide a <=> CO2 + methanol + Pyropheophorbide a  (cytosol)
   Genes: WP_002285998.1 or EFPG_RS12820

Lipoate metabolism
1. RE1944, EC 2.3.1.65
   ATP + Lipoate <=> lipoyl-AMP(1-) + Diphosphate  (cytosol)
   Genes: EFPG_RS07110

Isoquinoline alkaloid biosynthesis
1. (R)-reticuline:NADP+ oxidoreductase
   1,2-Dehydroreticulinium + NADPH <=> NADP+ + (R)-Reticuline  (cytosol)
   Genes: E6A31_RS08320 [WP_002293714.1] or WP_002288856.1
2. S-Adenosyl-L-methionine:5-hydroxyfuranocoumarin O-methyltransferase
   5-Hydroxyxanthotoxin + S-Adenosyl-L-methionine <=> S-Adenosyl-L-homocysteine + 5,8-Dimethoxypsoralen + H+  (cytosol)
   Genes: E6A31_RS11835 [WP_002286175.1]

Carbon fixation in photosynthetic organisms
1. Sedoheptulose 1,7-bisphosphate 1-phosphohydrolase
   H2O + Sedoheptulose 1,7-bisphosphate => phosphate + Sedoheptulose 7-phosphate  (cytosol)
   Genes: EFPG_RS12925 or EFPG_RS13520

Taurine and hypotaurine metabolism
1. Hypotaurine:NAD+ Oxidoreductase
   H2O + Hypotaurine + NAD+ <=> H+ + NADH + Taurine  (cytosol)
   Genes: gor [WP_002289031.1]

CoA catabolism
1. ATP:Pantothenate 4-Phosphotransferase, EC 2.7.1.33
   N-[(R)-pantothenoyl]-L-cysteinate + ATP <=> N-((R)-4-Phosphopantothenoyl)-L-cysteine + ADP + H+  (cytosol)
   Genes: EFPG_RS03990

Bile acid synthesis
1. Alcohol Dehydrogenase Bile Acid Biosynthesis
   NAD+ + 5beta-cholestane-3alpha,7alpha,26-triol <=> H+ + NADH + 3alpha,7alpha-dihydroxy-5beta-cholestan-26-al  (cytosol)
   Genes: EFPG_RS04785 or WP_002287572.1 or E6A31_RS13330 [WP_002288131.1] or E6A31_RS00955 [WP_002294206.1] or E6A31_RS07060 [WP_002296645.1] or E6A31_RS07065 [WP_002321677.1] or EFPG_RS10700